Phenylalanine, tyrosine and tryptophan biosynthesis in Dehalococcoides mccartyi 195
Subsystem of KBase model GCF_000011905.1, a genome-scale metabolic model of Dehalococcoides mccartyi 195. It holds 18 reactions and 18 genes.
The model file names no subsystems; reactions are grouped by the subsystem or pathway that their identifiers have in BiGG, VMH, KEGG or MetaCyc, so a group may be only a fragment of its pathway.

- ATP + Shikimate <=> ADP + H+ + 3-phosphoshikimate in the cytosol. ATP:shikimate 3-phosphotransferase (EC 2.7.1.71), encoded by DET_RS02515.
- Phosphoenolpyruvate + 3-phosphoshikimate <=> Phosphate + 5-O--1-Carboxyvinyl-3-phosphoshikimate in the cytosol. Phosphoenolpyruvate:3-phosphoshikimate 5-O-(1-carboxyvinyl)-transferase (EC 2.5.1.19), encoded by aroA [DET_RS02510].
- 5-O--1-Carboxyvinyl-3-phosphoshikimate => Phosphate + Chorismate in the cytosol. 5-O-(1-Carboxyvinyl)-3-phosphoshikimate phosphate-lyase (chorismate-forming) (EC 4.2.3.5), encoded by aroC [DET_RS02505].
- L-Glutamine + Chorismate => Pyruvate + L-Glutamate + H+ + Anthranilate in the cytosol. Chorismate pyruvate-lyase (amino-accepting) (EC 4.1.3.27), encoded by trpE [DET_RS07600] and DET_RS07605.
- Anthranilate + PRPP => PPi + H+ + N-5-phosphoribosyl-anthranilate in the cytosol. N-(5-Phospho-D-ribosyl)anthranilate:pyrophosphate phosphoribosyl-transferase (EC 2.4.2.18), encoded by trpD [DET_RS07610].
- N-5-phosphoribosyl-anthranilate <=> 1-(2-carboxyphenylamino)-1-deoxyribulose 5-phosphate in the cytosol. N-(5-Phospho-beta-D-ribosyl)anthranilate ketol-isomerase (EC 5.3.1.24), encoded by DET_RS07620.
- H+ + 1-(2-carboxyphenylamino)-1-deoxyribulose 5-phosphate => H2O + CO2 + Indoleglycerol phosphate in the cytosol. 1-(2-Carboxyphenylamino)-1-deoxy-D-ribulose-5-phosphate carboxy-lyase(cyclizing) (EC 4.1.1.48), encoded by trpC [DET_RS07615].
- Indoleglycerol phosphate <=> Glyceraldehyde3-phosphate + indol in the cytosol. (1S,2R)-1-C-(indol-3-yl)glycerol 3-phosphate D-glyceraldehyde-3-phosphate-lyase (EC 4.1.2.8, 4.2.1.20), encoded by trpB [DET_RS07630] and trpA [DET_RS07635].
- L-Serine + indol => H2O + L-Tryptophan in the cytosol. L-serine hydro-lyase (adding indole; L-tryptophan-forming) (EC 4.2.1.122, 4.2.1.20), encoded by trpB [DET_RS07630] and trpA [DET_RS07635].
- NH3 + Chorismate => H2O + Pyruvate + H+ + Anthranilate in the cytosol. chorismate pyruvate-lyase (amino-accepting; anthranilate-forming) (EC 4.1.3.27), encoded by trpE [DET_RS07600] and DET_RS07605.
- Chorismate => Prephenate in the cytosol. Chorismate pyruvatemutase (EC 5.4.99.5), no gene assigned.
- NAD + Prephenate => NADH + CO2 + p-hydroxyphenylpyruvate in the cytosol. Prephenate:NAD+ oxidoreductase(decarboxylating) (EC 1.3.1.12), encoded by DET_RS02495.
- NADP + Prephenate => NADPH + CO2 + p-hydroxyphenylpyruvate in the cytosol. Prephenate:NADP+ oxidoreductase(decarboxylating) (EC 1.3.1.13), encoded by DET_RS02495.
- H+ + Prephenate => H2O + CO2 + Phenylpyruvate in the cytosol. prephenate hydro-lyase (decarboxylating; phenylpyruvate-forming) (EC 4.2.1.51, 4.2.1.91), encoded by DET_RS07920 and pheA [DET_RS02500].
- NADP + Shikimate <=> NADPH + H+ + 3-Dehydroshikimate in the cytosol. Shikimate:NADP+ 3-oxidoreductase (EC 1.1.1.25, 1.1.1.282), encoded by DET_RS02520.
- H2O + Phosphoenolpyruvate + D-Erythrose4-phosphate => Phosphate + DAHP in the cytosol. Phosphoenolpyruvate:D-erythrose-4-phosphate C-(1-carboxyvinyl)transferase (phosphate hydrolysing, 2-carboxy-2-oxoethyl-forming) (EC 2.5.1.54, 4.1.2.15), encoded by aroF [DET_RS07625] and aroF [DET_RS02535].
- DAHP => Phosphate + 5-Dehydroquinate in the cytosol. 2-Dehydro-3-deoxy-D-arabino-heptonate 7-phosphate phosphate-lyase (cyclyzing) (EC 4.2.3.4), encoded by aroB [DET_RS02530] and DET_RS02205.
- 5-Dehydroquinate => H2O + 3-Dehydroshikimate in the cytosol. 3-Dehydroquinate hydro-lyase (EC 4.2.1.10), encoded by aroD [DET_RS02525].